# Biosynthesis of cofactors - Klebsiella michiganensis HKOPL1 (part 1 of 2)
KEGG pathway koy01240
Organism: Klebsiella michiganensis HKOPL1 (Prokaryotes > Bacteria > Enterobacteria > Klebsiella)
Projected from a reference pathway through KEGG orthologs, so not all of it need apply to this organism.
Class: Pathway map

[Heme biosynthesis, plants and bacteria, glutamate => heme (module M00121, complete in this genome)]
1. L-Glutamate => L-Glutamyl-tRNA(Glu). tRNA(Glu) + L-Glutamate + ATP <=> L-Glutamyl-tRNA(Glu) + Diphosphate + AMP (R05578, EC 6.1.1.17). Catalysed by glutamyl-tRNA synthetase: gltX (J415_10845).
2. L-Glutamyl-tRNA(Glu) => (S)-4-Amino-5-oxopentanoate. L-Glutamyl-tRNA(Glu) + NADPH + H+ <=> (S)-4-Amino-5-oxopentanoate + tRNA(Glu) + NADP+ (R04109, EC 1.2.1.70). Catalysed by glutamyl-tRNA reductase: hemA (J415_14455).
3. (S)-4-Amino-5-oxopentanoate => 5-Aminolevulinate. 5-Aminolevulinate <=> (S)-4-Amino-5-oxopentanoate (R02272, EC 5.4.3.8). Catalysed by glutamate-1-semialdehyde 2,1-aminomutase: J415_26335.
4. 5-Aminolevulinate => Porphobilinogen. 2 5-Aminolevulinate <=> Porphobilinogen + 2 H2O (R00036, EC 4.2.1.24). Catalysed by porphobilinogen synthase: J415_25290.
5. Porphobilinogen => Hydroxymethylbilane. 4 Porphobilinogen + H2O <=> Hydroxymethylbilane + 4 Ammonia (R00084, EC 2.5.1.61). Catalysed by hydroxymethylbilane synthase: hemC (J415_02125).
6. Hydroxymethylbilane => Uroporphyrinogen III. Hydroxymethylbilane <=> Uroporphyrinogen III + H2O (R03165, EC 4.2.1.75). Catalysed by uroporphyrinogen-III synthase: hemD (J415_02130).
7. Uroporphyrinogen III => Coproporphyrinogen III. Uroporphyrinogen III <=> Coproporphyrinogen III + 4 CO2 (R03197, EC 4.1.1.37). Catalysed by uroporphyrinogen decarboxylase: hemE (J415_01765).
8. Coproporphyrinogen III => Protoporphyrinogen IX. Coproporphyrinogen III + Oxygen <=> Protoporphyrinogen IX + 2 CO2 + 2 H2O (R03220, EC 1.3.3.3). Catalysed by coproporphyrinogen III oxidase: J415_10690. Alternatively: Coproporphyrinogen III + 2 S-Adenosyl-L-methionine <=> Protoporphyrinogen IX + 2 CO2 + 2 L-Methionine + 2 5'-Deoxyadenosine (R06895, EC 1.3.98.3). Catalysed by oxygen-independent coproporphyrinogen III oxidase: J415_02865.
9. Protoporphyrinogen IX => Protoporphyrin. Protoporphyrinogen IX + 3 Quinone <=> Protoporphyrin + 3 Hydroquinone (R09489, EC 1.3.5.3). Catalysed by menaquinone-dependent protoporphyrinogen oxidase: hemG (J415_01890).
10. Protoporphyrin => Heme. Protoporphyrin + Fe2+ <=> Heme + 2 H+ (R00310, EC 4.98.1.1). Catalysed by protoporphyrin/coproporphyrin ferrochelatase: hemH (J415_24535).

[Cobalamin biosynthesis, cobyrinate a,c-diamide => cobalamin (module M00122, complete in this genome)]
1. Cob(II)yrinate a,c diamide => Adenosyl cobyrinate a,c diamide. 2 ATP + 2 Cob(II)yrinate a,c diamide + [Reduced NADPH---hemoprotein reductase] <=> 2 Triphosphate + 2 Adenosyl cobyrinate a,c diamide + [Oxidized NADPH---hemoprotein reductase] (R12184, EC 2.5.1.17). Catalysed by cob(I)alamin adenosyltransferase: J415_19240, J415_22900.
2. Adenosyl cobyrinate a,c diamide => Adenosyl cobyrinate hexaamide. Adenosyl cobyrinate a,c diamide + 4 L-Glutamine + 4 ATP + 4 H2O <=> Adenosyl cobyrinate hexaamide + 4 L-Glutamate + 4 Orthophosphate + 4 ADP (R05225, EC 6.3.5.10). Catalysed by adenosylcobyric acid synthase: J415_08345.
3. Adenosyl cobyrinate hexaamide => Adenosyl cobinamide. ATP + Adenosyl cobyrinate hexaamide + (R)-1-Aminopropan-2-ol <=> ADP + Orthophosphate + Adenosyl cobinamide (R07302, EC 6.3.1.10). Catalysed by adenosylcobinamide-phosphate synthase: J415_08270.
4. Adenosyl cobinamide => Adenosyl cobinamide phosphate. Adenosyl cobinamide + ATP <=> Adenosyl cobinamide phosphate + ADP (R05221, EC 2.7.1.156). Catalysed by adenosylcobinamide kinase / adenosylcobinamide-phosphate guanylyltransferase: cobU (J415_08350). Alternatively: Adenosyl cobinamide + GTP <=> Adenosyl cobinamide phosphate + GDP (R06558, EC 2.7.1.156). Catalysed by adenosylcobinamide kinase / adenosylcobinamide-phosphate guanylyltransferase: cobU.
- Alternative to steps 3-4: Adenosyl cobyrinate hexaamide => Adenosyl cobinamide phosphate. Adenosyl cobyrinate hexaamide + D-1-Aminopropan-2-ol O-phosphate + ATP <=> Adenosyl cobinamide phosphate + ADP + Orthophosphate (R06529, EC 6.3.1.10). Catalysed by adenosylcobinamide-phosphate synthase: J415_08270.
5. Adenosyl cobinamide phosphate => Adenosine-GDP-cobinamide. Adenosyl cobinamide phosphate + GTP <=> Adenosine-GDP-cobinamide + Diphosphate (R05222, EC 2.7.7.62). Catalysed by adenosylcobinamide kinase / adenosylcobinamide-phosphate guanylyltransferase: cobU.
6. New starting compound: Dimethylbenzimidazole => N1-(5-Phospho-alpha-D-ribosyl)-5,6-dimethylbenzimidazole. Nicotinate D-ribonucleotide + Dimethylbenzimidazole <=> Nicotinate + N1-(5-Phospho-alpha-D-ribosyl)-5,6-dimethylbenzimidazole + H+ (R04148, EC 2.4.2.21). Catalysed by nicotinate-nucleotide--dimethylbenzimidazole phosphoribosyltransferase: cobT (J415_08355).
7. N1-(5-Phospho-alpha-D-ribosyl)-5,6-dimethylbenzimidazole => alpha-Ribazole. N1-(5-Phospho-alpha-D-ribosyl)-5,6-dimethylbenzimidazole + H2O <=> alpha-Ribazole + Orthophosphate (R04594, EC 3.1.3.73). Catalysed by alpha-ribazole phosphatase: J415_23290.
8. Adenosine-GDP-cobinamide + alpha-Ribazole => Cobamide coenzyme. Cobamide coenzyme + GMP <=> Adenosine-GDP-cobinamide + alpha-Ribazole (R05223, EC 2.7.8.26). Catalysed by adenosylcobinamide-GDP ribazoletransferase: cobS (J415_12745).

[Pimeloyl-ACP biosynthesis, BioC-BioH pathway, malonyl-ACP => pimeloyl-ACP (module M00572, complete in this genome)]
1. Malonyl-[acyl-carrier protein] => Malonyl-[acp] methyl ester. S-Adenosyl-L-methionine + Malonyl-[acyl-carrier protein] <=> S-Adenosyl-L-homocysteine + Malonyl-[acp] methyl ester (R09543, EC 2.1.1.197). Catalysed by malonyl-CoA O-methyltransferase: J415_22605.
2. Malonyl-[acp] methyl ester => 3-Ketoglutaryl-[acp] methyl ester. Malonyl-[acp] methyl ester + Malonyl-[acyl-carrier protein] <=> 3-Ketoglutaryl-[acp] methyl ester + CO2 + Acyl-carrier protein (R10115, EC 2.3.1.179, 2.3.1.41). Catalysed by 3-oxoacyl-[acyl-carrier-protein] synthase I: J415_04735, J415_11020; 3-oxoacyl-[acyl-carrier-protein] synthase II: J415_04720, J415_08800, J415_20235.
3. 3-Ketoglutaryl-[acp] methyl ester => 3-Hydroxyglutaryl-[acp] methyl ester. 3-Ketoglutaryl-[acp] methyl ester + NADPH + H+ <=> 3-Hydroxyglutaryl-[acp] methyl ester + NADP+ (R10116, EC 1.1.1.100). Catalysed by 3-oxoacyl-[acyl-carrier protein] reductase: fabG (J415_04725), fabG (J415_07690), J415_08815, J415_16615, fabG (J415_20245), J415_21145.
4. 3-Hydroxyglutaryl-[acp] methyl ester => Enoylglutaryl-[acp] methyl ester. 3-Hydroxyglutaryl-[acp] methyl ester <=> Enoylglutaryl-[acp] methyl ester + H2O (R10117, EC 4.2.1.59). Catalysed by 3-hydroxyacyl-[acyl-carrier-protein] dehydratase: fabZ (J415_26210).
5. Enoylglutaryl-[acp] methyl ester => Glutaryl-[acp] methyl ester. Enoylglutaryl-[acp] methyl ester + NADPH + H+ <=> Glutaryl-[acp] methyl ester + NADP+ (R10118, EC 1.3.1.10). Catalysed by enoyl-[acyl-carrier protein] reductase I: J415_19145.
6. Glutaryl-[acp] methyl ester => 3-Ketopimeloyl-[acp] methyl ester. Glutaryl-[acp] methyl ester + Malonyl-[acyl-carrier protein] <=> 3-Ketopimeloyl-[acp] methyl ester + CO2 + Acyl-carrier protein (R10119, EC 2.3.1.179, 2.3.1.41). Catalysed by 3-oxoacyl-[acyl-carrier-protein] synthase I: J415_04735, J415_11020; 3-oxoacyl-[acyl-carrier-protein] synthase II: J415_04720, J415_08800, J415_20235.
7. 3-Ketopimeloyl-[acp] methyl ester => 3-Hydroxypimeloyl-[acp] methyl ester. 3-Ketopimeloyl-[acp] methyl ester + NADPH + H+ <=> 3-Hydroxypimeloyl-[acp] methyl ester + NADP+ (R10120, EC 1.1.1.100). Catalysed by 3-oxoacyl-[acyl-carrier protein] reductase: fabG, J415_08815, J415_16615, J415_21145.
8. 3-Hydroxypimeloyl-[acp] methyl ester => Enoylpimeloyl-[acp] methyl ester. 3-Hydroxypimeloyl-[acp] methyl ester <=> Enoylpimeloyl-[acp] methyl ester + H2O (R10121, EC 4.2.1.59). Catalysed by 3-hydroxyacyl-[acyl-carrier-protein] dehydratase: fabZ.
9. Enoylpimeloyl-[acp] methyl ester => Pimeloyl-[acyl-carrier protein] methyl ester. Enoylpimeloyl-[acp] methyl ester + NADPH + H+ <=> Pimeloyl-[acyl-carrier protein] methyl ester + NADP+ (R10122, EC 1.3.1.10). Catalysed by enoyl-[acyl-carrier protein] reductase I: J415_19145.
10. Pimeloyl-[acyl-carrier protein] methyl ester => Pimeloyl-[acyl-carrier protein]. Pimeloyl-[acyl-carrier protein] methyl ester + H2O <=> Pimeloyl-[acyl-carrier protein] + Methanol (R09725, EC 3.1.1.85). Catalysed by pimeloyl-[acyl-carrier protein] methyl ester esterase: J415_04525.

[Riboflavin biosynthesis, plants and bacteria, GTP => riboflavin/FMN/FAD (module M00125, complete in this genome)]
1. GTP => 2,5-Diamino-6-(5-phospho-D-ribosylamino)pyrimidin-4(3H)-one. GTP + 4 H2O <=> Formate + 2,5-Diamino-6-(5-phospho-D-ribosylamino)pyrimidin-4(3H)-one + 2 Orthophosphate (R00425, EC 3.5.4.25). Catalysed by GTP cyclohydrolase II: ribA (J415_19200).
2. 2,5-Diamino-6-(5-phospho-D-ribosylamino)pyrimidin-4(3H)-one => 5-Amino-6-(5'-phosphoribosylamino)uracil. 2,5-Diamino-6-(5-phospho-D-ribosylamino)pyrimidin-4(3H)-one + H2O <=> 5-Amino-6-(5'-phosphoribosylamino)uracil + Ammonia (R03459, EC 3.5.4.26). Catalysed by diaminohydroxyphosphoribosylaminopyrimidine deaminase / 5-amino-6-(5-phosphoribosylamino)uracil reductase: ribD (J415_25010).
3. 5-Amino-6-(5'-phosphoribosylamino)uracil => 5-Amino-6-(5'-phospho-D-ribitylamino)uracil. 5-Amino-6-(5'-phospho-D-ribitylamino)uracil + NADP+ <=> 5-Amino-6-(5'-phosphoribosylamino)uracil + NADPH + H+ (R03458, EC 1.1.1.193). Catalysed by diaminohydroxyphosphoribosylaminopyrimidine deaminase / 5-amino-6-(5-phosphoribosylamino)uracil reductase: ribD.
4. 5-Amino-6-(5'-phospho-D-ribitylamino)uracil => 5-Amino-6-(1-D-ribitylamino)uracil. 5-Amino-6-(5'-phospho-D-ribitylamino)uracil + H2O <=> 5-Amino-6-(1-D-ribitylamino)uracil + Orthophosphate (R07280, EC 3.1.3.104). Catalysed by FMN hydrolase / 5-amino-6-(5-phospho-D-ribitylamino)uracil phosphatase: J415_21995; FMN hydrolase / 5-amino-6-(5-phospho-D-ribitylamino)uracil phosphatase: J415_02065.
5. New starting compound: D-Ribulose 5-phosphate => L-3,4-Dihydroxybutan-2-one 4-phosphate. D-Ribulose 5-phosphate <=> L-3,4-Dihydroxybutan-2-one 4-phosphate + Formate (R07281, EC 4.1.99.12). Catalysed by 3,4-dihydroxy 2-butanone 4-phosphate synthase: ribB (J415_06740).
6. 5-Amino-6-(1-D-ribitylamino)uracil + L-3,4-Dihydroxybutan-2-one 4-phosphate => 6,7-Dimethyl-8-(D-ribityl)lumazine. 5-Amino-6-(1-D-ribitylamino)uracil + L-3,4-Dihydroxybutan-2-one 4-phosphate <=> 6,7-Dimethyl-8-(D-ribityl)lumazine + 2 H2O + Orthophosphate (R04457, EC 2.5.1.78). Catalysed by 6,7-dimethyl-8-ribityllumazine synthase: J415_25005.
7. 6,7-Dimethyl-8-(D-ribityl)lumazine => Riboflavin. 2 6,7-Dimethyl-8-(D-ribityl)lumazine <=> Riboflavin + 5-Amino-6-(1-D-ribitylamino)uracil (R00066, EC 2.5.1.9). Catalysed by riboflavin synthase: J415_15420.
8. Riboflavin => FMN. ATP + Riboflavin <=> ADP + FMN (R00549, EC 2.7.1.26). Catalysed by riboflavin kinase / FMN adenylyltransferase: J415_27195.
9. FMN => FAD. ATP + FMN <=> Diphosphate + FAD (R00161, EC 2.7.7.2). Catalysed by riboflavin kinase / FMN adenylyltransferase: J415_27195.

[Menaquinone biosynthesis, chorismate (+ polyprenyl-PP) => menaquinol (module M00116, complete in this genome)]
1. Chorismate <=> Isochorismate (R01717, EC 5.4.4.2). Catalysed by menaquinone-specific isochorismate synthase: J415_11340.
2. Isochorismate => 2-Succinyl-5-enolpyruvyl-6-hydroxy-3-cyclohexene-1-carboxylate. Isochorismate + 2-Oxoglutarate <=> 2-Succinyl-5-enolpyruvyl-6-hydroxy-3-cyclohexene-1-carboxylate + CO2 (R08165, EC 2.2.1.9). Catalysed by 2-succinyl-5-enolpyruvyl-6-hydroxy-3-cyclohexene-1-carboxylate synthase: J415_11345.
3. 2-Succinyl-5-enolpyruvyl-6-hydroxy-3-cyclohexene-1-carboxylate => (1R,6R)-6-Hydroxy-2-succinylcyclohexa-2,4-diene-1-carboxylate. 2-Succinyl-5-enolpyruvyl-6-hydroxy-3-cyclohexene-1-carboxylate <=> (1R,6R)-6-Hydroxy-2-succinylcyclohexa-2,4-diene-1-carboxylate + Pyruvate (R08166, EC 4.2.99.20). Catalysed by 2-succinyl-6-hydroxy-2,4-cyclohexadiene-1-carboxylate synthase: J415_11350.
4. (1R,6R)-6-Hydroxy-2-succinylcyclohexa-2,4-diene-1-carboxylate => 2-Succinylbenzoate. 2-Succinylbenzoate + H2O <=> (1R,6R)-6-Hydroxy-2-succinylcyclohexa-2,4-diene-1-carboxylate (R04031, EC 4.2.1.113). Catalysed by o-succinylbenzoate synthase: J415_11370.
5. 2-Succinylbenzoate => 2-Succinylbenzoyl-CoA. ATP + 2-Succinylbenzoate + CoA <=> AMP + Diphosphate + 2-Succinylbenzoyl-CoA (R04030, EC 6.2.1.26). Catalysed by o-succinylbenzoate---CoA ligase: J415_11375.
6. 2-Succinylbenzoyl-CoA => 1,4-Dihydroxy-2-naphthoyl-CoA. 2-Succinylbenzoyl-CoA <=> 1,4-Dihydroxy-2-naphthoyl-CoA + H2O (R07263, EC 4.1.3.36). Catalysed by naphthoate synthase: J415_11355.
7. 1,4-Dihydroxy-2-naphthoyl-CoA => 1,4-Dihydroxy-2-naphthoate. 1,4-Dihydroxy-2-naphthoyl-CoA + H2O <=> 1,4-Dihydroxy-2-naphthoate + CoA (R07262, EC 3.1.2.28). Catalysed by 1,4-dihydroxy-2-naphthoyl-CoA hydrolase: J415_14810.
8. 1,4-Dihydroxy-2-naphthoate + all-trans-Polyprenyl diphosphate => Demethylmenaquinol. all-trans-Polyprenyl diphosphate + 1,4-Dihydroxy-2-naphthoate <=> Demethylmenaquinol + Diphosphate + CO2 (R10757, EC 2.5.1.74). Catalysed by 1,4-dihydroxy-2-naphthoate polyprenyltransferase: J415_02475.
9. Demethylmenaquinol => Menaquinol. Demethylmenaquinol + S-Adenosyl-L-methionine <=> Menaquinol + S-Adenosyl-L-homocysteine (R09736, EC 2.1.1.163). Catalysed by demethylmenaquinone methyltransferase / 2-methoxy-6-polyprenyl-1,4-benzoquinol methylase: ubiE (J415_01970).

[Tetrahydrofolate biosynthesis, GTP => THF (module M00126, complete in this genome)]
1. GTP => Formamidopyrimidine nucleoside triphosphate. GTP + H2O <=> Formamidopyrimidine nucleoside triphosphate (R00428, EC 3.5.4.16). Catalysed by GTP cyclohydrolase IA: folE (J415_11815).
2. Formamidopyrimidine nucleoside triphosphate => 2,5-Diaminopyrimidine nucleoside triphosphate. Formamidopyrimidine nucleoside triphosphate + H2O <=> 2,5-Diaminopyrimidine nucleoside triphosphate + Formate (R05046, EC 3.5.4.16). Catalysed by GTP cyclohydrolase IA: folE.
3. 2,5-Diaminopyrimidine nucleoside triphosphate <=> 2,5-Diamino-6-(5'-triphosphoryl-3',4'-trihydroxy-2'-oxopentyl)-amino-4-oxopyrimidine (R05048, EC 3.5.4.16). Catalysed by GTP cyclohydrolase IA: folE.
4. 2,5-Diamino-6-(5'-triphosphoryl-3',4'-trihydroxy-2'-oxopentyl)-amino-4-oxopyrimidine => 7,8-Dihydroneopterin 3'-triphosphate. 7,8-Dihydroneopterin 3'-triphosphate + H2O <=> 2,5-Diamino-6-(5'-triphosphoryl-3',4'-trihydroxy-2'-oxopentyl)-amino-4-oxopyrimidine (R04639, EC 3.5.4.16). Catalysed by GTP cyclohydrolase IA: folE.
5. 7,8-Dihydroneopterin 3'-triphosphate => Dihydroneopterin phosphate. 7,8-Dihydroneopterin 3'-triphosphate + H2O <=> Dihydroneopterin phosphate + Diphosphate (R04638, EC 3.6.1.67). Catalysed by dihydroneopterin triphosphate diphosphatase: nudB (J415_13685).
6. Dihydroneopterin phosphate => 7,8-Dihydroneopterin. Reaction R04621. No gene is listed for this step.
- Alternative to steps 5-6: 7,8-Dihydroneopterin 3'-triphosphate => 7,8-Dihydroneopterin. 7,8-Dihydroneopterin 3'-triphosphate + 3 H2O <=> 7,8-Dihydroneopterin + 3 Orthophosphate (R04620, EC 3.1.3.1). Catalysed by alkaline phosphatase: J415_25220.
7. 7,8-Dihydroneopterin => 6-(Hydroxymethyl)-7,8-dihydropterin. 7,8-Dihydroneopterin <=> Glycolaldehyde + 6-(Hydroxymethyl)-7,8-dihydropterin (R03504, EC 4.1.2.25). Catalysed by 7,8-dihydroneopterin aldolase/epimerase/oxygenase: folB (J415_06695).
8. 6-(Hydroxymethyl)-7,8-dihydropterin => 6-Hydroxymethyl-7,8-dihydropterin diphosphate. ATP + 6-(Hydroxymethyl)-7,8-dihydropterin <=> AMP + 6-Hydroxymethyl-7,8-dihydropterin diphosphate (R03503, EC 2.7.6.3). Catalysed by 2-amino-4-hydroxy-6-hydroxymethyldihydropteridine diphosphokinase: J415_26490.
9. From the product of step 7: 6-(Hydroxymethyl)-7,8-dihydropterin => Dihydropteroate. 6-(Hydroxymethyl)-7,8-dihydropterin + 4-Aminobenzoate <=> Dihydropteroate + H2O (R03066, EC 2.5.1.15). Catalysed by dihydropteroate synthase: folP (J415_06070).
10. From the product of step 8: 6-Hydroxymethyl-7,8-dihydropterin diphosphate => Dihydropteroate. 6-Hydroxymethyl-7,8-dihydropterin diphosphate + 4-Aminobenzoate <=> Diphosphate + Dihydropteroate (R03067, EC 2.5.1.15). Catalysed by dihydropteroate synthase: folP.
11. Dihydropteroate => Dihydrofolate. ATP + Dihydropteroate + L-Glutamate <=> ADP + Orthophosphate + Dihydrofolate (R02237, EC 6.3.2.12, 6.3.2.17). Catalysed by dihydrofolate synthase / folylpolyglutamate synthase: J415_11060.
12. Dihydrofolate <=> Tetrahydrofolate. Tetrahydrofolate + NAD+ <=> Dihydrofolate + NADH + H+ (R00936, EC 1.5.1.3). Catalysed by dihydrofolate reductase: folA (J415_27040). Alternatively: Tetrahydrofolate + NADP+ <=> Dihydrofolate + NADPH + H+ (R00939, EC 1.5.1.3). Catalysed by dihydrofolate reductase: folA.

[Thiamine biosynthesis, prokaryotes, AIR (+ DXP/tyrosine) => TMP/TPP (module M00127, complete in this genome)]
1. Sulfur-carrier protein => Adenylyl-[sulfur-carrier protein]. Sulfur-carrier protein + ATP <=> Adenylyl-[sulfur-carrier protein] + Diphosphate (R07459, EC 2.7.7.73). Catalysed by sulfur carrier protein ThiS adenylyltransferase: J415_01790.
2. Adenylyl-[sulfur-carrier protein] => Thiocarboxy-[sulfur-carrier protein]. [Enzyme]-S-sulfanylcysteine + Adenylyl-[sulfur-carrier protein] + Reduced acceptor <=> AMP + Thiocarboxy-[sulfur-carrier protein] + [Enzyme]-cysteine + Acceptor (R07461, EC 2.8.1.4). Catalysed by tRNA uracil 4-sulfurtransferase: J415_24960.
3. New starting compound: L-Tyrosine => Iminoglycine. L-Tyrosine + S-Adenosyl-L-methionine + Reduced acceptor <=> Iminoglycine + 4-Cresol + 5'-Deoxyadenosine + L-Methionine + Acceptor (R10246, EC 4.1.99.19). Catalysed by 2-iminoacetate synthase: thiH (J415_01805).
4. 1-Deoxy-D-xylulose 5-phosphate + Iminoglycine + Thiocarboxy-[sulfur-carrier protein] => 2-[(2R,5Z)-2-Carboxy-4-methylthiazol-5(2H)-ylidene]ethyl phosphate. 1-Deoxy-D-xylulose 5-phosphate + Iminoglycine + Thiocarboxy-[sulfur-carrier protein] <=> 2-[(2R,5Z)-2-Carboxy-4-methylthiazol-5(2H)-ylidene]ethyl phosphate + Sulfur-carrier protein + 2 H2O (R10247, EC 2.8.1.10). Catalysed by thiazole synthase: thiG (J415_01800).
5. 2-[(2R,5Z)-2-Carboxy-4-methylthiazol-5(2H)-ylidene]ethyl phosphate => 2-(2-Carboxy-4-methylthiazol-5-yl)ethyl phosphate. Reaction R09977. No gene is listed for this step.
6. New starting compound: Aminoimidazole ribotide => 4-Amino-2-methyl-5-(phosphooxymethyl)pyrimidine. Aminoimidazole ribotide + S-Adenosyl-L-methionine <=> 4-Amino-2-methyl-5-(phosphooxymethyl)pyrimidine + 5'-Deoxyadenosine + L-Methionine + Formate + CO (R03472, EC 4.1.99.17). Catalysed by phosphomethylpyrimidine synthase: J415_01780.
7. 4-Amino-2-methyl-5-(phosphooxymethyl)pyrimidine => 4-Amino-5-hydroxymethyl-2-methylpyrimidine diphosphate. ATP + 4-Amino-2-methyl-5-(phosphooxymethyl)pyrimidine <=> ADP + 4-Amino-5-hydroxymethyl-2-methylpyrimidine diphosphate (R04509, EC 2.7.4.7). Catalysed by hydroxymethylpyrimidine/phosphomethylpyrimidine kinase: J415_12070.
8. 4-Amino-5-hydroxymethyl-2-methylpyrimidine diphosphate + 2-(2-Carboxy-4-methylthiazol-5-yl)ethyl phosphate => Thiamin monophosphate. 4-Amino-5-hydroxymethyl-2-methylpyrimidine diphosphate + 2-(2-Carboxy-4-methylthiazol-5-yl)ethyl phosphate <=> Thiamin monophosphate + Diphosphate + CO2 (R10712, EC 2.5.1.3). Catalysed by thiamine-phosphate pyrophosphorylase: J415_01785.
9. Thiamin monophosphate => Thiamin diphosphate. ATP + Thiamin monophosphate <=> ADP + Thiamin diphosphate (R00617, EC 2.7.4.16). Catalysed by thiamine-monophosphate kinase: J415_24995.

[Siroheme biosynthesis, glutamyl-tRNA => siroheme (module M00846, complete in this genome)]
1. L-Glutamyl-tRNA(Glu) => (S)-4-Amino-5-oxopentanoate. Reaction R04109 (hemA), as in step 2 of module M00121.
2. (S)-4-Amino-5-oxopentanoate => 5-Aminolevulinate. Reaction R02272 (J415_26335), as in step 3 of module M00121.
3. 5-Aminolevulinate => Porphobilinogen. Reaction R00036 (J415_25290), as in step 4 of module M00121.
4. Porphobilinogen => Hydroxymethylbilane. Reaction R00084 (hemC), as in step 5 of module M00121.
5. Hydroxymethylbilane => Uroporphyrinogen III. Reaction R03165 (hemD), as in step 6 of module M00121.
6. Uroporphyrinogen III => Precorrin 2. 2 S-Adenosyl-L-methionine + Uroporphyrinogen III <=> 2 S-Adenosyl-L-homocysteine + Precorrin 2 (R03194, EC 2.1.1.107). Catalysed by uroporphyrin-III C-methyltransferase / precorrin-2 dehydrogenase / sirohydrochlorin ferrochelatase: cysG (J415_05185), J415_08615; uroporphyrin-III C-methyltransferase: J415_02135.
7. Precorrin 2 => Sirohydrochlorin. Precorrin 2 + NAD+ <=> Sirohydrochlorin + NADH + H+ (R03947, EC 1.3.1.76). Catalysed by uroporphyrin-III C-methyltransferase / precorrin-2 dehydrogenase / sirohydrochlorin ferrochelatase: cysG, J415_08615.
8. Sirohydrochlorin => Siroheme. Siroheme + 2 H+ <=> Fe2+ + Sirohydrochlorin (R02864, EC 4.99.1.4). Catalysed by uroporphyrin-III C-methyltransferase / precorrin-2 dehydrogenase / sirohydrochlorin ferrochelatase: cysG, J415_08615.

[Ubiquinone biosynthesis, O2-independent, prokaryotes, chorismate (+ polyprenyl-PP) => ubiquinol (module M00989, complete in this genome)]
1. Chorismate <=> 4-Hydroxybenzoate. 4-Hydroxybenzoate + Pyruvate <=> Chorismate (R01302, EC 4.1.3.40). Catalysed by chorismate lyase: J415_01505.
2. 4-Hydroxybenzoate + all-trans-Polyprenyl diphosphate => 4-Hydroxy-3-polyprenylbenzoate. all-trans-Polyprenyl diphosphate + 4-Hydroxybenzoate <=> 4-Hydroxy-3-polyprenylbenzoate + Diphosphate (R05000, EC 2.5.1.39). Catalysed by 4-hydroxybenzoate polyprenyltransferase: ubiA (J415_01500).
3. 4-Hydroxy-3-polyprenylbenzoate => 2-Polyprenylphenol. 2-Polyprenylphenol + CO2 <=> 4-Hydroxy-3-polyprenylbenzoate (R04985, EC 4.1.1.98). Catalysed by 4-hydroxy-3-polyprenylbenzoate decarboxylase: J415_01930; flavin prenyltransferase: J415_07435, J415_08700, J415_11080.
4. 2-Polyprenylphenol => 2-Polyprenyl-6-hydroxyphenol. 2-Polyprenylphenol + Prephenate + Acceptor <=> 2-Polyprenyl-6-hydroxyphenol + Phenylpyruvate + CO2 + Reduced acceptor (R13439, EC 1.97.1.15). Catalysed by 2-(all-trans-polyprenyl)phenol 6-hydroxylase (prephenate) UbiU: J415_06150; 2-(all-trans-polyprenyl)phenol 6-hydroxylase (prephenate) UbiV: J415_06145.
5. 2-Polyprenyl-6-hydroxyphenol => 2-Polyprenyl-6-methoxyphenol. 2-Polyprenyl-6-hydroxyphenol + S-Adenosyl-L-methionine <=> 2-Polyprenyl-6-methoxyphenol + S-Adenosyl-L-homocysteine (R08769, EC 2.1.1.222). Catalysed by 2-polyprenyl-6-hydroxyphenyl methylase / 3-demethylubiquinone-9 3-methyltransferase: J415_11510.
6. 2-Polyprenyl-6-methoxyphenol => 2-Methoxy-6-all-trans-polyprenyl-1,4-benzoquinol. 2-Polyprenyl-6-methoxyphenol + Prephenate + Acceptor <=> 2-Methoxy-6-all-trans-polyprenyl-1,4-benzoquinol + Phenylpyruvate + CO2 + Reduced acceptor (R13440, EC 1.97.1.15). Catalysed by 2-(all-trans-polyprenyl)phenol 6-hydroxylase (prephenate) UbiU: J415_06150; 2-(all-trans-polyprenyl)phenol 6-hydroxylase (prephenate) UbiV: J415_06145.
7. 2-Methoxy-6-all-trans-polyprenyl-1,4-benzoquinol => 5-Methoxy-2-methyl-3-(all-trans-polyprenyl)benzene-1,4-diol. S-Adenosyl-L-methionine + 2-Methoxy-6-all-trans-polyprenyl-1,4-benzoquinol <=> S-Adenosyl-L-homocysteine + 5-Methoxy-2-methyl-3-(all-trans-polyprenyl)benzene-1,4-diol (R09737, EC 2.1.1.201). Catalysed by demethylmenaquinone methyltransferase / 2-methoxy-6-polyprenyl-1,4-benzoquinol methylase: ubiE.
8. 5-Methoxy-2-methyl-3-(all-trans-polyprenyl)benzene-1,4-diol => 3-Demethylubiquinol. 5-Methoxy-2-methyl-3-(all-trans-polyprenyl)benzene-1,4-diol + Prephenate + Acceptor <=> 3-Demethylubiquinol + Phenylpyruvate + CO2 + Reduced acceptor (R13441, EC 1.97.1.15). Catalysed by 2-(all-trans-polyprenyl)phenol 6-hydroxylase (prephenate) UbiU: J415_06150; 2-(all-trans-polyprenyl)phenol 6-hydroxylase (prephenate) UbiV: J415_06145.
9. 3-Demethylubiquinol => Ubiquinol. S-Adenosyl-L-methionine + 3-Demethylubiquinol <=> S-Adenosyl-L-homocysteine + Ubiquinol (R12657, EC 2.1.1.64). Catalysed by 2-polyprenyl-6-hydroxyphenyl methylase / 3-demethylubiquinone-9 3-methyltransferase: J415_11510.

[De novo pyrimidine biosynthesis, glutamine (+ PRPP) => UMP (module M00051, complete in this genome)]
1. L-Glutamine => Carbamoyl phosphate. 2 ATP + L-Glutamine + HCO3- + H2O <=> 2 ADP + Orthophosphate + L-Glutamate + Carbamoyl phosphate (R00575, EC 6.3.5.5). Catalysed by carbamoyl-phosphate synthase large subunit: carB (J415_27060); carbamoyl-phosphate synthase small subunit: J415_27065.
2. Carbamoyl phosphate => N-Carbamoyl-L-aspartate. Carbamoyl phosphate + L-Aspartate <=> Orthophosphate + N-Carbamoyl-L-aspartate (R01397, EC 2.1.3.2). Catalysed by aspartate carbamoyltransferase catalytic subunit: pyrB (J415_00455); aspartate carbamoyltransferase regulatory subunit: J415_00460.
3. N-Carbamoyl-L-aspartate => (S)-Dihydroorotate. (S)-Dihydroorotate + H2O <=> N-Carbamoyl-L-aspartate (R01993, EC 3.5.2.3). Catalysed by dihydroorotase: J415_00560, J415_04595, J415_20345.
4. (S)-Dihydroorotate => Orotate. (S)-Dihydroorotate + Quinone <=> Orotate + Hydroquinone (R01868, EC 1.3.5.2). Catalysed by dihydroorotate dehydrogenase: J415_21450.
5. Orotate + 5-Phospho-alpha-D-ribose 1-diphosphate => Orotidine 5'-phosphate. Orotidine 5'-phosphate + Diphosphate <=> Orotate + 5-Phospho-alpha-D-ribose 1-diphosphate (R01870, EC 2.4.2.10). Catalysed by orotate phosphoribosyltransferase: J415_03795.
6. Orotidine 5'-phosphate => UMP. Orotidine 5'-phosphate <=> UMP + CO2 (R00965, EC 4.1.1.23). Catalysed by orotidine-5'-phosphate decarboxylase: J415_19180.

[Pyrimidine ribonucleotide biosynthesis, UMP => UDP/UTP,CDP/CTP (module M00052, complete in this genome)]
1. UMP <=> UDP. ATP + UMP <=> ADP + UDP (R00158, EC 2.7.4.22). Catalysed by uridylate kinase: pyrH (J415_26255).
2. UDP <=> UTP. ATP + UDP <=> ADP + UTP (R00156, EC 2.7.4.6). Catalysed by nucleoside-diphosphate kinase: ndk (J415_10185).
3. UTP => CTP. ATP + UTP + Ammonia <=> ADP + Orthophosphate + CTP (R00571, EC 6.3.4.2). Catalysed by CTP synthase: pyrG (J415_08550), J415_21195. Alternatively: ATP + UTP + L-Glutamine + H2O <=> ADP + Orthophosphate + CTP + L-Glutamate (R00573, EC 6.3.4.2). Catalysed by CTP synthase: pyrG, J415_21195.
4. CTP <=> CDP. ATP + CDP <=> ADP + CTP (R00570, EC 2.7.4.6). Catalysed by nucleoside-diphosphate kinase: ndk.
